One subsystem of 2702.171 (emmamglass/Gardnerella_Pangenome), a genome-scale metabolic model of Gardnerella vaginalis: 14 reactions and 9 genes.
The model file names no subsystems; reactions are grouped by the subsystem or pathway that their identifiers have in BiGG, VMH, KEGG or MetaCyc, so a group may be only a fragment of its pathway.
Gene identifiers with a prefix, such as gvg:HMPREF0421_20443, appear to be sequence matches in KEGG and can belong to other species.

- Dihydroneopterin ⇌ Glycolaldehyde + 6-hydroxymethyl dihydropterin in the cytosol. Dihydroneopterin Aldolase (EC 4.1.2.25), encoded by gvg:HMPREF0421_20443 or xya:ET471_03330.
- 6-hydroxymethyl dihydropterin + ATP ⇌ 2-Amino-4-hydroxy-6-hydroxymethyl-7-8-dihydropteridinediphosphate + AMP + 2 H+ in the cytosol. 2-amino-4-hydroxy-6-hydroxymethyldihydropteridine diphosphokinase (EC 2.7.6.3), encoded by gvg:HMPREF0421_20443 or xya:ET471_03330 or gva:HMPREF0424_0664.
- ABEE + 2-Amino-4-hydroxy-6-hydroxymethyl-7-8-dihydropteridinediphosphate → PPi + Dihydropteroate in the cytosol. (2-amino-4-hydroxy-7,8-dihydropteridin-6-yl)methyl-diphosphate:4-aminobenzoate 2-amino-4-hydroxydihydropteridine-6-methenyltransferase (EC 2.5.1.15), encoded by gva:HMPREF0424_0665.
- Dihydropteroate + ATP + L-Glutamate → Dihydrofolate + ADP + Phosphate + H+ in the cytosol. 7,8-dihydrofolate synthetase (EC 6.3.2.12, 6.3.2.17), encoded by gva:HMPREF0424_0464.
- ABEE + 6-hydroxymethyl dihydropterin ⇌ H2O + Dihydropteroate in the cytosol. 2-Amino-4-hydroxy-6-hydroxymethyl-7,8-dihydropteridine:4- (EC 2.5.1.15), encoded by gva:HMPREF0424_0665.
- 2 NADP + Base Q ⇌ 7-Cyano-7-deazaguanine + 2 NADPH + 3 H+ in the cytosol. 7-Aminomethyl-7-Carbaguanine:Nadp+ Oxidoreductase (EC 1.7.1.13), encoded by tmc:LMI_0676.
- L-Glutamine + Chorismate ⇌ ADC + L-Glutamate in the cytosol. Aminodeoxychorismate Synthase (EC 2.6.1.85), encoded by rha:RHA1_ro06665.
- L-Glutamate + Tetrahydrofolate + ATP ⇌ THF-L-glutamate + ADP + Phosphate + H+ in the cytosol. Folylpolyglutamate synthase (EC 6.3.2.17), encoded by gva:HMPREF0424_0464.
- ATP + L-Glutamate ⇌ ADP + Phosphate + THF-L-glutamate in the cytosol. Tetrahydrofolyl-[Glu](n):L-glutamate gamma-ligase (ADP-forming) (EC 6.3.2.17), encoded by gva:HMPREF0424_0464.
- H2O + GTP → Formamidopyrimidine nucleoside triphosphate + H+ in the cytosol. Gtp 8,9-Hydrolase (EC 3.5.4.16), encoded by fmo:C4N19_01830.
- H2O + Formamidopyrimidine nucleoside triphosphate ⇌ 2,5-Diaminopyrimidine nucleoside triphosphate + Formate + H+ in the cytosol. Formamidopyrimidine Nucleoside Triphosphate Amidohydrolase (EC 3.5.4.16), encoded by fmo:C4N19_01830.
- 2,5-Diaminopyrimidine nucleoside triphosphate ⇌ 2,5-Diamino-6-(5'-triphosphoryl-3',4'-trihydroxy-2'-oxopentyl)- amino-4-oxopyrimidine in the cytosol. 2,5-Diaminopyrimidine Nucleoside Triphosphate Mutase (EC 3.5.4.16), encoded by fmo:C4N19_01830.
- 2,5-Diamino-6-(5'-triphosphoryl-3',4'-trihydroxy-2'-oxopentyl)- amino-4-oxopyrimidine → 7,8-Dihydroneopterin 3'-triphosphate + H2O in the cytosol. 2-Amino-4-Hydroxy-6-(Erythro-1,2,3-Trihydroxypropyl) Dihydropteridine Triphosphate Hydrolase (EC 3.5.4.16), encoded by fmo:C4N19_01830.
- H2O + GTP → 8-amino-2,12,12-trihydroxy-4,4a,5a,6,9,10,11,11a,12,12a-decahydro-[1,3,2]dioxaphosphinino[4',5':5,6]pyrano[3,2-g]pteridine 2-oxide + PPi + H+ in the cytosol. Molybdenum Cofactor Biosynthesis Protein 1 (EC 4.1.99.18), encoded by mtuh:I917_06110.

Genes: gva:HMPREF0424_0464, gvg:HMPREF0421_20443, xya:ET471_03330, gva:HMPREF0424_0664, gva:HMPREF0424_0665, tmc:LMI_0676, rha:RHA1_ro06665, fmo:C4N19_01830, mtuh:I917_06110

Subsystem: Folate biosynthesis